Genome-scale model of Yarrowia lipolytica W29 (yhong075-sketch/iyali26_gem): Thiamine metabolism
Organism: Yarrowia lipolytica
9 reactions and 10 genes.

- H2O + TMP → phosphate + thiamine in the extracellular. thiamin phosphatase (EC 3.1.3.-, 3.1.3.2), encoded by YALI1_C09285g [YALI1C09285g] or (YALI1_A12688g [YALI1A12688g] and COBRAProtein92 [YALI1E32054g] and YALI1_E38701g [YALI1E38701g] and COBRAProtein94 [YALI1E41893g] and YALI1_F30289g [YALI1F30289g] and YALI1_F33143g [YALI1F33143g]).
- ATP + 5-(2-hydroxyethyl)-4-methylthiazole → H+_p+1 + ADP + 4-methyl-5-(2-phosphonooxyethyl)thiazole in the cytoplasm. hydroxyethylthiazole kinase (EC 2.7.1.50), encoded by YALI1_C22186g [YALI1C22186g].
- H+_p+1 + 4-methyl-5-(2-phosphonooxyethyl)thiazole + 4-amino-2-methyl-5-diphosphomethylpyrimidine → diphosphate + TMP in the cytoplasm. thiamine-phosphate diphosphorylase (EC 2.5.1.3), encoded by YALI1_C22186g [YALI1C22186g].
- H2O + TMP → phosphate + thiamine in the cytoplasm. thiamin phosphatase (EC 3.1.3.-, 3.1.3.1, 3.1.3.2, 3.1.3.100), no gene assigned.
- ATP + thiamine → H+_p+1 + AMP + TDP in the cytoplasm. thiamine diphosphokinase (EC 2.7.6.2), encoded by YALI1_E25443g [YALI1E25443g].
- ATP + TDP → ADP + TTP in the cytoplasm. thiamine-diphosphate kinase (EC 2.7.6.2), encoded by YALI1_E25443g [YALI1E25443g].
- H2O + thiamine → H+_p+1 + 5-(2-hydroxyethyl)-4-methylthiazole + 4-amino-5-hydroxymethyl-2-methylpyrimidine in the cytoplasm. thiaminase (EC 3.5.99.2), no gene assigned.
- ATP + 4-amino-5-hydroxymethyl-2-methylpyrimidine → ADP + 4-amino-2-methyl-5-phosphomethylpyrimidine in the cytoplasm. hydroxymethylpyrimidine kinase (ATP) (EC 2.7.1.49), encoded by YALI1_E05103g [YALI1E05103g].
- ATP + 4-amino-2-methyl-5-phosphomethylpyrimidine → ADP + 4-amino-2-methyl-5-diphosphomethylpyrimidine in the cytoplasm. phosphomethylpyrimidine kinase (EC 2.7.4.7), encoded by YALI1_E05103g [YALI1E05103g].

Genes: YALI1_C22186g, YALI1_E05103g, YALI1_C09285g, YALI1_A12688g, COBRAProtein92, YALI1_E38701g, COBRAProtein94, YALI1_F30289g, YALI1_F33143g, YALI1_E25443g